One subsystem of ModelinRefCondition_anth_c (bgoli/cbmpy-dev), a genome-scale metabolic model of an organism or community that the file does not name: 5 reactions.
The model file names no subsystems; reactions are grouped by the subsystem or pathway that their identifiers have in BiGG, VMH, KEGG or MetaCyc, so a group may be only a fragment of its pathway.

1. UDP-N-acetylglucosamine acyltransferase, EC 2.3.1.129
   (R)-3-Hydroxytetradecanoyl-[acyl-carrier protein] + UDP-N-acetyl-D-glucosamine ⇌ acyl carrier protein + UDP-3-O-(3-hydroxytetradecanoyl)-N-acetylglucosamine  (cytosol)

2. UDP-3-O-acetylglucosamine deacetylase, EC 3.5.1.108
   H2O + UDP-3-O-(3-hydroxytetradecanoyl)-N-acetylglucosamine → Acetate + UDP-3-O-(3-hydroxytetradecanoyl)-D-glucosamine  (cytosol)

3. UDP-3-O-(3-hydroxymyristoyl)glucosamine acyltransferase, EC 2.3.1.191
   (R)-3-Hydroxytetradecanoyl-[acyl-carrier protein] + UDP-3-O-(3-hydroxytetradecanoyl)-D-glucosamine → H+ + acyl carrier protein + UDP-2,3-bis(3-hydroxytetradecanoyl)glucosamine  (cytosol)

4. UDP-sugar hydrolase, EC 3.6.1.54
   H2O + UDP-2,3-bis(3-hydroxytetradecanoyl)glucosamine → 2 H+ + 2,3-Bis(3-hydroxytetradecanoyl)-beta-D-glucosaminyl 1-phosphate + UMP  (cytosol)

5. Lipid A disaccaride synthase, EC 2.4.1.182
   2,3-Bis(3-hydroxytetradecanoyl)-beta-D-glucosaminyl 1-phosphate + UDP-2,3-bis(3-hydroxytetradecanoyl)glucosamine → H+ + UDP + Lipid A Disaccharide  (cytosol)

Subsystem: Lipopolysaccharide Biosynthesis / Recycling